One subsystem of ecModel (SysBioChalmers/EnzymeConstrained_humanModels), a genome-scale metabolic model of Homo sapiens: 790 reactions and 31 genes (part 4 of 4).

594. (reversible) (No3)
   2.0276e-07 prot_P09211 [extracellular] + pmet_HMR_2074_REV [endoplasmic reticulum] → 2-hydroxyestrone-4-S-glutathione [endoplasmic reticulum]
   Genes: GSTP1

595. (reversible) (No4)
   2.0276e-07 prot_Q99735 [extracellular] + pmet_HMR_2074_REV [endoplasmic reticulum] → 2-hydroxyestrone-4-S-glutathione [endoplasmic reticulum]
   Genes: MGST2

596. (reversible) (No5)
   2.0276e-07 prot_O43708 [extracellular] + pmet_HMR_2074_REV [endoplasmic reticulum] → 2-hydroxyestrone-4-S-glutathione [endoplasmic reticulum]
   Genes: GSTZ1

597. (reversible) (No6)
   2.0276e-07 prot_P0CG30 [extracellular] + pmet_HMR_2074_REV [endoplasmic reticulum] → 2-hydroxyestrone-4-S-glutathione [endoplasmic reticulum]
   Genes: GSTT2B

598. (reversible) (No7)
   2.0276e-07 prot_P21266 [extracellular] + pmet_HMR_2074_REV [endoplasmic reticulum] → 2-hydroxyestrone-4-S-glutathione [endoplasmic reticulum]
   Genes: GSTM3

599. (reversible) (No8)
   2.0276e-07 prot_O14880 [extracellular] + pmet_HMR_2074_REV [endoplasmic reticulum] → 2-hydroxyestrone-4-S-glutathione [endoplasmic reticulum]
   Genes: MGST3

600. (reversible) (No9)
   2.0276e-07 prot_P78417 [extracellular] + pmet_HMR_2074_REV [endoplasmic reticulum] → 2-hydroxyestrone-4-S-glutathione [endoplasmic reticulum]
   Genes: GSTO1

601. (reversible) (No10)
   2.0276e-07 prot_Q03013 [extracellular] + pmet_HMR_2074_REV [endoplasmic reticulum] → 2-hydroxyestrone-4-S-glutathione [endoplasmic reticulum]
   Genes: GSTM4

602. (reversible) (No11)
   2.0276e-07 prot_O15217 [extracellular] + pmet_HMR_2074_REV [endoplasmic reticulum] → 2-hydroxyestrone-4-S-glutathione [endoplasmic reticulum]
   Genes: GSTA4

603. (reversible) (No12)
   2.0276e-07 prot_Q9Y2Q3 [extracellular] + pmet_HMR_2074_REV [endoplasmic reticulum] → 2-hydroxyestrone-4-S-glutathione [endoplasmic reticulum]
   Genes: GSTK1

604. (reversible) (No13)
   2.0276e-07 prot_P28161 [extracellular] + pmet_HMR_2074_REV [endoplasmic reticulum] → 2-hydroxyestrone-4-S-glutathione [endoplasmic reticulum]
   Genes: GSTM2

605. (No2)
   2.8935e-08 prot_Q9H4Y5 [extracellular] + pmet_HMR_2070 [endoplasmic reticulum] → estrone-2,3-quinone [endoplasmic reticulum] + GSH [endoplasmic reticulum]
   Genes: GSTO2

606. (No3)
   2.8935e-08 prot_P09211 [extracellular] + pmet_HMR_2070 [endoplasmic reticulum] → estrone-2,3-quinone [endoplasmic reticulum] + GSH [endoplasmic reticulum]
   Genes: GSTP1

607. (No4)
   2.8935e-08 prot_Q99735 [extracellular] + pmet_HMR_2070 [endoplasmic reticulum] → estrone-2,3-quinone [endoplasmic reticulum] + GSH [endoplasmic reticulum]
   Genes: MGST2

608. (No5)
   2.8935e-08 prot_O43708 [extracellular] + pmet_HMR_2070 [endoplasmic reticulum] → estrone-2,3-quinone [endoplasmic reticulum] + GSH [endoplasmic reticulum]
   Genes: GSTZ1

609. (No6)
   2.8935e-08 prot_P0CG30 [extracellular] + pmet_HMR_2070 [endoplasmic reticulum] → estrone-2,3-quinone [endoplasmic reticulum] + GSH [endoplasmic reticulum]
   Genes: GSTT2B

610. (No7)
   2.8935e-08 prot_P21266 [extracellular] + pmet_HMR_2070 [endoplasmic reticulum] → estrone-2,3-quinone [endoplasmic reticulum] + GSH [endoplasmic reticulum]
   Genes: GSTM3

611. (No8)
   2.8935e-08 prot_O14880 [extracellular] + pmet_HMR_2070 [endoplasmic reticulum] → estrone-2,3-quinone [endoplasmic reticulum] + GSH [endoplasmic reticulum]
   Genes: MGST3

612. (No9)
   2.8935e-08 prot_P78417 [extracellular] + pmet_HMR_2070 [endoplasmic reticulum] → estrone-2,3-quinone [endoplasmic reticulum] + GSH [endoplasmic reticulum]
   Genes: GSTO1

613. (No10)
   2.8935e-08 prot_Q03013 [extracellular] + pmet_HMR_2070 [endoplasmic reticulum] → estrone-2,3-quinone [endoplasmic reticulum] + GSH [endoplasmic reticulum]
   Genes: GSTM4

614. (No11)
   2.8935e-08 prot_O15217 [extracellular] + pmet_HMR_2070 [endoplasmic reticulum] → estrone-2,3-quinone [endoplasmic reticulum] + GSH [endoplasmic reticulum]
   Genes: GSTA4

615. (No12)
   2.8935e-08 prot_Q9Y2Q3 [extracellular] + pmet_HMR_2070 [endoplasmic reticulum] → estrone-2,3-quinone [endoplasmic reticulum] + GSH [endoplasmic reticulum]
   Genes: GSTK1

616. (No13)
   2.8935e-08 prot_P28161 [extracellular] + pmet_HMR_2070 [endoplasmic reticulum] → estrone-2,3-quinone [endoplasmic reticulum] + GSH [endoplasmic reticulum]
   Genes: GSTM2

617. (arm)
   2-hydroxyestrone-1-S-glutathione → pmet_HMR_2071  (peroxisome)
   Genes: MGST1 or GSTO2 or GSTP1 or MGST2 or GSTT2 or GSTZ1 or GSTT2B or GSTM3 or MGST3 or GSTO1 or GSTM4 or GSTA4 or GSTK1 or GSTM2

618. (No1)
   2.8935e-08 prot_P10620 [extracellular] + pmet_HMR_2071 [peroxisome] → estrone-2,3-quinone [peroxisome] + GSH [peroxisome]
   Genes: MGST1

619. (reversible) (arm)
   estrone-2,3-quinone + GSH → pmet_HMR_2071_REV  (peroxisome)
   Genes: MGST1 or GSTO2 or GSTP1 or MGST2 or GSTT2 or GSTZ1 or GSTT2B or GSTM3 or MGST3 or GSTO1 or GSTM4 or GSTA4 or GSTK1 or GSTM2

620. (reversible) (No1)
   2.0276e-07 prot_P10620 [extracellular] + pmet_HMR_2071_REV [peroxisome] → 2-hydroxyestrone-1-S-glutathione [peroxisome]
   Genes: MGST1

621. (reversible) (No2)
   2.0276e-07 prot_Q9H4Y5 [extracellular] + pmet_HMR_2071_REV [peroxisome] → 2-hydroxyestrone-1-S-glutathione [peroxisome]
   Genes: GSTO2

622. (reversible) (No3)
   2.0276e-07 prot_P09211 [extracellular] + pmet_HMR_2071_REV [peroxisome] → 2-hydroxyestrone-1-S-glutathione [peroxisome]
   Genes: GSTP1

623. (reversible) (No4)
   2.0276e-07 prot_Q99735 [extracellular] + pmet_HMR_2071_REV [peroxisome] → 2-hydroxyestrone-1-S-glutathione [peroxisome]
   Genes: MGST2

624. (reversible) (No5)
   2.0276e-07 prot_O43708 [extracellular] + pmet_HMR_2071_REV [peroxisome] → 2-hydroxyestrone-1-S-glutathione [peroxisome]
   Genes: GSTZ1

625. (reversible) (No6)
   2.0276e-07 prot_P0CG30 [extracellular] + pmet_HMR_2071_REV [peroxisome] → 2-hydroxyestrone-1-S-glutathione [peroxisome]
   Genes: GSTT2B

626. (reversible) (No7)
   2.0276e-07 prot_P21266 [extracellular] + pmet_HMR_2071_REV [peroxisome] → 2-hydroxyestrone-1-S-glutathione [peroxisome]
   Genes: GSTM3

627. (reversible) (No8)
   2.0276e-07 prot_O14880 [extracellular] + pmet_HMR_2071_REV [peroxisome] → 2-hydroxyestrone-1-S-glutathione [peroxisome]
   Genes: MGST3

628. (reversible) (No9)
   2.0276e-07 prot_P78417 [extracellular] + pmet_HMR_2071_REV [peroxisome] → 2-hydroxyestrone-1-S-glutathione [peroxisome]
   Genes: GSTO1

629. (reversible) (No10)
   2.0276e-07 prot_Q03013 [extracellular] + pmet_HMR_2071_REV [peroxisome] → 2-hydroxyestrone-1-S-glutathione [peroxisome]
   Genes: GSTM4

630. (reversible) (No11)
   2.0276e-07 prot_O15217 [extracellular] + pmet_HMR_2071_REV [peroxisome] → 2-hydroxyestrone-1-S-glutathione [peroxisome]
   Genes: GSTA4

631. (reversible) (No12)
   2.0276e-07 prot_Q9Y2Q3 [extracellular] + pmet_HMR_2071_REV [peroxisome] → 2-hydroxyestrone-1-S-glutathione [peroxisome]
   Genes: GSTK1

632. (reversible) (No13)
   2.0276e-07 prot_P28161 [extracellular] + pmet_HMR_2071_REV [peroxisome] → 2-hydroxyestrone-1-S-glutathione [peroxisome]
   Genes: GSTM2

633. (reversible) (arm)
   estrone-2,3-quinone + GSH → pmet_HMR_2075_REV  (peroxisome)
   Genes: MGST1 or GSTO2 or GSTP1 or MGST2 or GSTT2 or GSTZ1 or GSTT2B or GSTM3 or MGST3 or GSTO1 or GSTM4 or GSTA4 or GSTK1 or GSTM2

634. (reversible) (No1)
   2.0276e-07 prot_P10620 [extracellular] + pmet_HMR_2075_REV [peroxisome] → 2-hydroxyestrone-4-S-glutathione [peroxisome]
   Genes: MGST1

635. (arm)
   2-hydroxyestrone-4-S-glutathione → pmet_HMR_2075  (peroxisome)
   Genes: MGST1 or GSTO2 or GSTP1 or MGST2 or GSTT2 or GSTZ1 or GSTT2B or GSTM3 or MGST3 or GSTO1 or GSTM4 or GSTA4 or GSTK1 or GSTM2

636. (No1)
   2.8935e-08 prot_P10620 [extracellular] + pmet_HMR_2075 [peroxisome] → estrone-2,3-quinone [peroxisome] + GSH [peroxisome]
   Genes: MGST1

637. (arm)
   17beta-estradiol-3,4-quinone + GSH → pmet_HMR_2098  (peroxisome)
   Genes: MGST1 or GSTO2 or GSTP1 or MGST2 or GSTT2 or GSTZ1 or GSTT2B or GSTM3 or MGST3 or GSTO1 or GSTM4 or GSTA4 or GSTK1 or GSTM2

638. (No1)
   2.0276e-07 prot_P10620 [extracellular] + pmet_HMR_2098 [peroxisome] → 4-hydroxy-17beta-estradiol-2-S-glutathione [peroxisome]
   Genes: MGST1

639. (reversible) (arm)
   4-hydroxy-17beta-estradiol-2-S-glutathione → pmet_HMR_2098_REV  (peroxisome)
   Genes: MGST1 or GSTO2 or GSTP1 or MGST2 or GSTT2 or GSTZ1 or GSTT2B or GSTM3 or MGST3 or GSTO1 or GSTM4 or GSTA4 or GSTK1 or GSTM2

640. (reversible) (No1)
   2.8935e-08 prot_P10620 [extracellular] + pmet_HMR_2098_REV [peroxisome] → 17beta-estradiol-3,4-quinone [peroxisome] + GSH [peroxisome]
   Genes: MGST1

641. (arm)
   17beta-estradiol-2,3-quinone + GSH → pmet_HMR_2109  (peroxisome)
   Genes: MGST1 or GSTO2 or GSTP1 or MGST2 or GSTT2 or GSTZ1 or GSTT2B or GSTM3 or MGST3 or GSTO1 or GSTM4 or GSTA4 or GSTK1 or GSTM2

642. (No1)
   2.0276e-07 prot_P10620 [extracellular] + pmet_HMR_2109 [peroxisome] → 2-hydroxy-17beta-estradiol-4-S-glutathione [peroxisome]
   Genes: MGST1

643. (reversible) (arm)
   2-hydroxy-17beta-estradiol-4-S-glutathione → pmet_HMR_2109_REV  (peroxisome)
   Genes: MGST1 or GSTO2 or GSTP1 or MGST2 or GSTT2 or GSTZ1 or GSTT2B or GSTM3 or MGST3 or GSTO1 or GSTM4 or GSTA4 or GSTK1 or GSTM2

644. (reversible) (No1)
   2.8935e-08 prot_P10620 [extracellular] + pmet_HMR_2109_REV [peroxisome] → 17beta-estradiol-2,3-quinone [peroxisome] + GSH [peroxisome]
   Genes: MGST1

645. (arm)
   17beta-estradiol-2,3-quinone + GSH → pmet_HMR_2113  (peroxisome)
   Genes: MGST1 or GSTO2 or GSTP1 or MGST2 or GSTT2 or GSTZ1 or GSTT2B or GSTM3 or MGST3 or GSTO1 or GSTM4 or GSTA4 or GSTK1 or GSTM2

646. (No1)
   2.0276e-07 prot_P10620 [extracellular] + pmet_HMR_2113 [peroxisome] → 2-hydroxy-17beta-estradiol-1-S-glutathione [peroxisome]
   Genes: MGST1

647. (reversible) (arm)
   2-hydroxy-17beta-estradiol-1-S-glutathione → pmet_HMR_2113_REV  (peroxisome)
   Genes: MGST1 or GSTO2 or GSTP1 or MGST2 or GSTT2 or GSTZ1 or GSTT2B or GSTM3 or MGST3 or GSTO1 or GSTM4 or GSTA4 or GSTK1 or GSTM2

648. (reversible) (No1)
   2.8935e-08 prot_P10620 [extracellular] + pmet_HMR_2113_REV [peroxisome] → 17beta-estradiol-2,3-quinone [peroxisome] + GSH [peroxisome]
   Genes: MGST1

649. (reversible) (arm)
   estrone-3,4-quinone + GSH → pmet_HMR_2086_REV  (peroxisome)
   Genes: MGST1 or GSTO2 or GSTP1 or MGST2 or GSTT2 or GSTZ1 or GSTT2B or GSTM3 or MGST3 or GSTO1 or GSTM4 or GSTA4 or GSTK1 or GSTM2

650. (reversible) (No1)
   2.0276e-07 prot_P10620 [extracellular] + pmet_HMR_2086_REV [peroxisome] → 4-hydroxyestrone-2-S-glutathione [peroxisome]
   Genes: MGST1

651. (arm)
   4-hydroxyestrone-2-S-glutathione → pmet_HMR_2086  (peroxisome)
   Genes: MGST1 or GSTO2 or GSTP1 or MGST2 or GSTT2 or GSTZ1 or GSTT2B or GSTM3 or MGST3 or GSTO1 or GSTM4 or GSTA4 or GSTK1 or GSTM2

652. (No1)
   2.8935e-08 prot_P10620 [extracellular] + pmet_HMR_2086 [peroxisome] → estrone-3,4-quinone [peroxisome] + GSH [peroxisome]
   Genes: MGST1

653. (No2)
   2.8935e-08 prot_Q9H4Y5 [extracellular] + pmet_HMR_2086 [peroxisome] → estrone-3,4-quinone [peroxisome] + GSH [peroxisome]
   Genes: GSTO2

654. (No3)
   2.8935e-08 prot_P09211 [extracellular] + pmet_HMR_2086 [peroxisome] → estrone-3,4-quinone [peroxisome] + GSH [peroxisome]
   Genes: GSTP1

655. (No4)
   2.8935e-08 prot_Q99735 [extracellular] + pmet_HMR_2086 [peroxisome] → estrone-3,4-quinone [peroxisome] + GSH [peroxisome]
   Genes: MGST2

656. (No5)
   2.8935e-08 prot_O43708 [extracellular] + pmet_HMR_2086 [peroxisome] → estrone-3,4-quinone [peroxisome] + GSH [peroxisome]
   Genes: GSTZ1

657. (No6)
   2.8935e-08 prot_P0CG30 [extracellular] + pmet_HMR_2086 [peroxisome] → estrone-3,4-quinone [peroxisome] + GSH [peroxisome]
   Genes: GSTT2B

658. (No7)
   2.8935e-08 prot_P21266 [extracellular] + pmet_HMR_2086 [peroxisome] → estrone-3,4-quinone [peroxisome] + GSH [peroxisome]
   Genes: GSTM3

659. (No8)
   2.8935e-08 prot_O14880 [extracellular] + pmet_HMR_2086 [peroxisome] → estrone-3,4-quinone [peroxisome] + GSH [peroxisome]
   Genes: MGST3

660. (No9)
   2.8935e-08 prot_P78417 [extracellular] + pmet_HMR_2086 [peroxisome] → estrone-3,4-quinone [peroxisome] + GSH [peroxisome]
   Genes: GSTO1

661. (No10)
   2.8935e-08 prot_Q03013 [extracellular] + pmet_HMR_2086 [peroxisome] → estrone-3,4-quinone [peroxisome] + GSH [peroxisome]
   Genes: GSTM4

662. (No11)
   2.8935e-08 prot_O15217 [extracellular] + pmet_HMR_2086 [peroxisome] → estrone-3,4-quinone [peroxisome] + GSH [peroxisome]
   Genes: GSTA4

663. (No12)
   2.8935e-08 prot_Q9Y2Q3 [extracellular] + pmet_HMR_2086 [peroxisome] → estrone-3,4-quinone [peroxisome] + GSH [peroxisome]
   Genes: GSTK1

664. (No13)
   2.8935e-08 prot_P28161 [extracellular] + pmet_HMR_2086 [peroxisome] → estrone-3,4-quinone [peroxisome] + GSH [peroxisome]
   Genes: GSTM2

665. (reversible) (No2)
   2.0276e-07 prot_Q9H4Y5 [extracellular] + pmet_HMR_2086_REV [peroxisome] → 4-hydroxyestrone-2-S-glutathione [peroxisome]
   Genes: GSTO2

666. (reversible) (No3)
   2.0276e-07 prot_P09211 [extracellular] + pmet_HMR_2086_REV [peroxisome] → 4-hydroxyestrone-2-S-glutathione [peroxisome]
   Genes: GSTP1

667. (reversible) (No4)
   2.0276e-07 prot_Q99735 [extracellular] + pmet_HMR_2086_REV [peroxisome] → 4-hydroxyestrone-2-S-glutathione [peroxisome]
   Genes: MGST2

668. (reversible) (No5)
   2.0276e-07 prot_O43708 [extracellular] + pmet_HMR_2086_REV [peroxisome] → 4-hydroxyestrone-2-S-glutathione [peroxisome]
   Genes: GSTZ1

669. (reversible) (No6)
   2.0276e-07 prot_P0CG30 [extracellular] + pmet_HMR_2086_REV [peroxisome] → 4-hydroxyestrone-2-S-glutathione [peroxisome]
   Genes: GSTT2B

670. (reversible) (No7)
   2.0276e-07 prot_P21266 [extracellular] + pmet_HMR_2086_REV [peroxisome] → 4-hydroxyestrone-2-S-glutathione [peroxisome]
   Genes: GSTM3

671. (reversible) (No8)
   2.0276e-07 prot_O14880 [extracellular] + pmet_HMR_2086_REV [peroxisome] → 4-hydroxyestrone-2-S-glutathione [peroxisome]
   Genes: MGST3

672. (reversible) (No9)
   2.0276e-07 prot_P78417 [extracellular] + pmet_HMR_2086_REV [peroxisome] → 4-hydroxyestrone-2-S-glutathione [peroxisome]
   Genes: GSTO1

673. (reversible) (No10)
   2.0276e-07 prot_Q03013 [extracellular] + pmet_HMR_2086_REV [peroxisome] → 4-hydroxyestrone-2-S-glutathione [peroxisome]
   Genes: GSTM4

674. (reversible) (No11)
   2.0276e-07 prot_O15217 [extracellular] + pmet_HMR_2086_REV [peroxisome] → 4-hydroxyestrone-2-S-glutathione [peroxisome]
   Genes: GSTA4

675. (reversible) (No12)
   2.0276e-07 prot_Q9Y2Q3 [extracellular] + pmet_HMR_2086_REV [peroxisome] → 4-hydroxyestrone-2-S-glutathione [peroxisome]
   Genes: GSTK1

676. (reversible) (No13)
   2.0276e-07 prot_P28161 [extracellular] + pmet_HMR_2086_REV [peroxisome] → 4-hydroxyestrone-2-S-glutathione [peroxisome]
   Genes: GSTM2

677. (reversible) (No2)
   2.8935e-08 prot_Q9H4Y5 [extracellular] + pmet_HMR_2113_REV [peroxisome] → 17beta-estradiol-2,3-quinone [peroxisome] + GSH [peroxisome]
   Genes: GSTO2

678. (reversible) (No3)
   2.8935e-08 prot_P09211 [extracellular] + pmet_HMR_2113_REV [peroxisome] → 17beta-estradiol-2,3-quinone [peroxisome] + GSH [peroxisome]
   Genes: GSTP1

679. (reversible) (No4)
   2.8935e-08 prot_Q99735 [extracellular] + pmet_HMR_2113_REV [peroxisome] → 17beta-estradiol-2,3-quinone [peroxisome] + GSH [peroxisome]
   Genes: MGST2

680. (reversible) (No5)
   2.8935e-08 prot_O43708 [extracellular] + pmet_HMR_2113_REV [peroxisome] → 17beta-estradiol-2,3-quinone [peroxisome] + GSH [peroxisome]
   Genes: GSTZ1

681. (reversible) (No6)
   2.8935e-08 prot_P0CG30 [extracellular] + pmet_HMR_2113_REV [peroxisome] → 17beta-estradiol-2,3-quinone [peroxisome] + GSH [peroxisome]
   Genes: GSTT2B

682. (reversible) (No7)
   2.8935e-08 prot_P21266 [extracellular] + pmet_HMR_2113_REV [peroxisome] → 17beta-estradiol-2,3-quinone [peroxisome] + GSH [peroxisome]
   Genes: GSTM3

683. (reversible) (No8)
   2.8935e-08 prot_O14880 [extracellular] + pmet_HMR_2113_REV [peroxisome] → 17beta-estradiol-2,3-quinone [peroxisome] + GSH [peroxisome]
   Genes: MGST3

684. (reversible) (No9)
   2.8935e-08 prot_P78417 [extracellular] + pmet_HMR_2113_REV [peroxisome] → 17beta-estradiol-2,3-quinone [peroxisome] + GSH [peroxisome]
   Genes: GSTO1

685. (reversible) (No10)
   2.8935e-08 prot_Q03013 [extracellular] + pmet_HMR_2113_REV [peroxisome] → 17beta-estradiol-2,3-quinone [peroxisome] + GSH [peroxisome]
   Genes: GSTM4

686. (reversible) (No11)
   2.8935e-08 prot_O15217 [extracellular] + pmet_HMR_2113_REV [peroxisome] → 17beta-estradiol-2,3-quinone [peroxisome] + GSH [peroxisome]
   Genes: GSTA4

687. (reversible) (No12)
   2.8935e-08 prot_Q9Y2Q3 [extracellular] + pmet_HMR_2113_REV [peroxisome] → 17beta-estradiol-2,3-quinone [peroxisome] + GSH [peroxisome]
   Genes: GSTK1

688. (reversible) (No13)
   2.8935e-08 prot_P28161 [extracellular] + pmet_HMR_2113_REV [peroxisome] → 17beta-estradiol-2,3-quinone [peroxisome] + GSH [peroxisome]
   Genes: GSTM2

689. (No2)
   2.0276e-07 prot_Q9H4Y5 [extracellular] + pmet_HMR_2113 [peroxisome] → 2-hydroxy-17beta-estradiol-1-S-glutathione [peroxisome]
   Genes: GSTO2

690. (No3)
   2.0276e-07 prot_P09211 [extracellular] + pmet_HMR_2113 [peroxisome] → 2-hydroxy-17beta-estradiol-1-S-glutathione [peroxisome]
   Genes: GSTP1

691. (No4)
   2.0276e-07 prot_Q99735 [extracellular] + pmet_HMR_2113 [peroxisome] → 2-hydroxy-17beta-estradiol-1-S-glutathione [peroxisome]
   Genes: MGST2

692. (No5)
   2.0276e-07 prot_O43708 [extracellular] + pmet_HMR_2113 [peroxisome] → 2-hydroxy-17beta-estradiol-1-S-glutathione [peroxisome]
   Genes: GSTZ1

693. (No6)
   2.0276e-07 prot_P0CG30 [extracellular] + pmet_HMR_2113 [peroxisome] → 2-hydroxy-17beta-estradiol-1-S-glutathione [peroxisome]
   Genes: GSTT2B

694. (No7)
   2.0276e-07 prot_P21266 [extracellular] + pmet_HMR_2113 [peroxisome] → 2-hydroxy-17beta-estradiol-1-S-glutathione [peroxisome]
   Genes: GSTM3

695. (No8)
   2.0276e-07 prot_O14880 [extracellular] + pmet_HMR_2113 [peroxisome] → 2-hydroxy-17beta-estradiol-1-S-glutathione [peroxisome]
   Genes: MGST3

696. (No9)
   2.0276e-07 prot_P78417 [extracellular] + pmet_HMR_2113 [peroxisome] → 2-hydroxy-17beta-estradiol-1-S-glutathione [peroxisome]
   Genes: GSTO1

697. (No10)
   2.0276e-07 prot_Q03013 [extracellular] + pmet_HMR_2113 [peroxisome] → 2-hydroxy-17beta-estradiol-1-S-glutathione [peroxisome]
   Genes: GSTM4

698. (No11)
   2.0276e-07 prot_O15217 [extracellular] + pmet_HMR_2113 [peroxisome] → 2-hydroxy-17beta-estradiol-1-S-glutathione [peroxisome]
   Genes: GSTA4

699. (No12)
   2.0276e-07 prot_Q9Y2Q3 [extracellular] + pmet_HMR_2113 [peroxisome] → 2-hydroxy-17beta-estradiol-1-S-glutathione [peroxisome]
   Genes: GSTK1

700. (No13)
   2.0276e-07 prot_P28161 [extracellular] + pmet_HMR_2113 [peroxisome] → 2-hydroxy-17beta-estradiol-1-S-glutathione [peroxisome]
   Genes: GSTM2

701. (reversible) (No2)
   2.8935e-08 prot_Q9H4Y5 [extracellular] + pmet_HMR_2109_REV [peroxisome] → 17beta-estradiol-2,3-quinone [peroxisome] + GSH [peroxisome]
   Genes: GSTO2

702. (reversible) (No3)
   2.8935e-08 prot_P09211 [extracellular] + pmet_HMR_2109_REV [peroxisome] → 17beta-estradiol-2,3-quinone [peroxisome] + GSH [peroxisome]
   Genes: GSTP1

703. (reversible) (No4)
   2.8935e-08 prot_Q99735 [extracellular] + pmet_HMR_2109_REV [peroxisome] → 17beta-estradiol-2,3-quinone [peroxisome] + GSH [peroxisome]
   Genes: MGST2

704. (reversible) (No5)
   2.8935e-08 prot_O43708 [extracellular] + pmet_HMR_2109_REV [peroxisome] → 17beta-estradiol-2,3-quinone [peroxisome] + GSH [peroxisome]
   Genes: GSTZ1

705. (reversible) (No6)
   2.8935e-08 prot_P0CG30 [extracellular] + pmet_HMR_2109_REV [peroxisome] → 17beta-estradiol-2,3-quinone [peroxisome] + GSH [peroxisome]
   Genes: GSTT2B

706. (reversible) (No7)
   2.8935e-08 prot_P21266 [extracellular] + pmet_HMR_2109_REV [peroxisome] → 17beta-estradiol-2,3-quinone [peroxisome] + GSH [peroxisome]
   Genes: GSTM3

707. (reversible) (No8)
   2.8935e-08 prot_O14880 [extracellular] + pmet_HMR_2109_REV [peroxisome] → 17beta-estradiol-2,3-quinone [peroxisome] + GSH [peroxisome]
   Genes: MGST3

708. (reversible) (No9)
   2.8935e-08 prot_P78417 [extracellular] + pmet_HMR_2109_REV [peroxisome] → 17beta-estradiol-2,3-quinone [peroxisome] + GSH [peroxisome]
   Genes: GSTO1

709. (reversible) (No10)
   2.8935e-08 prot_Q03013 [extracellular] + pmet_HMR_2109_REV [peroxisome] → 17beta-estradiol-2,3-quinone [peroxisome] + GSH [peroxisome]
   Genes: GSTM4

710. (reversible) (No11)
   2.8935e-08 prot_O15217 [extracellular] + pmet_HMR_2109_REV [peroxisome] → 17beta-estradiol-2,3-quinone [peroxisome] + GSH [peroxisome]
   Genes: GSTA4

711. (reversible) (No12)
   2.8935e-08 prot_Q9Y2Q3 [extracellular] + pmet_HMR_2109_REV [peroxisome] → 17beta-estradiol-2,3-quinone [peroxisome] + GSH [peroxisome]
   Genes: GSTK1

712. (reversible) (No13)
   2.8935e-08 prot_P28161 [extracellular] + pmet_HMR_2109_REV [peroxisome] → 17beta-estradiol-2,3-quinone [peroxisome] + GSH [peroxisome]
   Genes: GSTM2

713. (No2)
   2.0276e-07 prot_Q9H4Y5 [extracellular] + pmet_HMR_2109 [peroxisome] → 2-hydroxy-17beta-estradiol-4-S-glutathione [peroxisome]
   Genes: GSTO2

714. (No3)
   2.0276e-07 prot_P09211 [extracellular] + pmet_HMR_2109 [peroxisome] → 2-hydroxy-17beta-estradiol-4-S-glutathione [peroxisome]
   Genes: GSTP1

715. (No4)
   2.0276e-07 prot_Q99735 [extracellular] + pmet_HMR_2109 [peroxisome] → 2-hydroxy-17beta-estradiol-4-S-glutathione [peroxisome]
   Genes: MGST2

716. (No5)
   2.0276e-07 prot_O43708 [extracellular] + pmet_HMR_2109 [peroxisome] → 2-hydroxy-17beta-estradiol-4-S-glutathione [peroxisome]
   Genes: GSTZ1

717. (No6)
   2.0276e-07 prot_P0CG30 [extracellular] + pmet_HMR_2109 [peroxisome] → 2-hydroxy-17beta-estradiol-4-S-glutathione [peroxisome]
   Genes: GSTT2B

718. (No7)
   2.0276e-07 prot_P21266 [extracellular] + pmet_HMR_2109 [peroxisome] → 2-hydroxy-17beta-estradiol-4-S-glutathione [peroxisome]
   Genes: GSTM3

719. (No8)
   2.0276e-07 prot_O14880 [extracellular] + pmet_HMR_2109 [peroxisome] → 2-hydroxy-17beta-estradiol-4-S-glutathione [peroxisome]
   Genes: MGST3

720. (No9)
   2.0276e-07 prot_P78417 [extracellular] + pmet_HMR_2109 [peroxisome] → 2-hydroxy-17beta-estradiol-4-S-glutathione [peroxisome]
   Genes: GSTO1

721. (No10)
   2.0276e-07 prot_Q03013 [extracellular] + pmet_HMR_2109 [peroxisome] → 2-hydroxy-17beta-estradiol-4-S-glutathione [peroxisome]
   Genes: GSTM4

722. (No11)
   2.0276e-07 prot_O15217 [extracellular] + pmet_HMR_2109 [peroxisome] → 2-hydroxy-17beta-estradiol-4-S-glutathione [peroxisome]
   Genes: GSTA4

723. (No12)
   2.0276e-07 prot_Q9Y2Q3 [extracellular] + pmet_HMR_2109 [peroxisome] → 2-hydroxy-17beta-estradiol-4-S-glutathione [peroxisome]
   Genes: GSTK1

724. (No13)
   2.0276e-07 prot_P28161 [extracellular] + pmet_HMR_2109 [peroxisome] → 2-hydroxy-17beta-estradiol-4-S-glutathione [peroxisome]
   Genes: GSTM2

725. (reversible) (No2)
   2.8935e-08 prot_Q9H4Y5 [extracellular] + pmet_HMR_2098_REV [peroxisome] → 17beta-estradiol-3,4-quinone [peroxisome] + GSH [peroxisome]
   Genes: GSTO2

726. (reversible) (No3)
   2.8935e-08 prot_P09211 [extracellular] + pmet_HMR_2098_REV [peroxisome] → 17beta-estradiol-3,4-quinone [peroxisome] + GSH [peroxisome]
   Genes: GSTP1

727. (reversible) (No4)
   2.8935e-08 prot_Q99735 [extracellular] + pmet_HMR_2098_REV [peroxisome] → 17beta-estradiol-3,4-quinone [peroxisome] + GSH [peroxisome]
   Genes: MGST2

728. (reversible) (No5)
   2.8935e-08 prot_O43708 [extracellular] + pmet_HMR_2098_REV [peroxisome] → 17beta-estradiol-3,4-quinone [peroxisome] + GSH [peroxisome]
   Genes: GSTZ1

729. (reversible) (No6)
   2.8935e-08 prot_P0CG30 [extracellular] + pmet_HMR_2098_REV [peroxisome] → 17beta-estradiol-3,4-quinone [peroxisome] + GSH [peroxisome]
   Genes: GSTT2B

730. (reversible) (No7)
   2.8935e-08 prot_P21266 [extracellular] + pmet_HMR_2098_REV [peroxisome] → 17beta-estradiol-3,4-quinone [peroxisome] + GSH [peroxisome]
   Genes: GSTM3

731. (reversible) (No8)
   2.8935e-08 prot_O14880 [extracellular] + pmet_HMR_2098_REV [peroxisome] → 17beta-estradiol-3,4-quinone [peroxisome] + GSH [peroxisome]
   Genes: MGST3

732. (reversible) (No9)
   2.8935e-08 prot_P78417 [extracellular] + pmet_HMR_2098_REV [peroxisome] → 17beta-estradiol-3,4-quinone [peroxisome] + GSH [peroxisome]
   Genes: GSTO1

733. (reversible) (No10)
   2.8935e-08 prot_Q03013 [extracellular] + pmet_HMR_2098_REV [peroxisome] → 17beta-estradiol-3,4-quinone [peroxisome] + GSH [peroxisome]
   Genes: GSTM4

734. (reversible) (No11)
   2.8935e-08 prot_O15217 [extracellular] + pmet_HMR_2098_REV [peroxisome] → 17beta-estradiol-3,4-quinone [peroxisome] + GSH [peroxisome]
   Genes: GSTA4

735. (reversible) (No12)
   2.8935e-08 prot_Q9Y2Q3 [extracellular] + pmet_HMR_2098_REV [peroxisome] → 17beta-estradiol-3,4-quinone [peroxisome] + GSH [peroxisome]
   Genes: GSTK1

736. (reversible) (No13)
   2.8935e-08 prot_P28161 [extracellular] + pmet_HMR_2098_REV [peroxisome] → 17beta-estradiol-3,4-quinone [peroxisome] + GSH [peroxisome]
   Genes: GSTM2

737. (No2)
   2.0276e-07 prot_Q9H4Y5 [extracellular] + pmet_HMR_2098 [peroxisome] → 4-hydroxy-17beta-estradiol-2-S-glutathione [peroxisome]
   Genes: GSTO2

738. (No3)
   2.0276e-07 prot_P09211 [extracellular] + pmet_HMR_2098 [peroxisome] → 4-hydroxy-17beta-estradiol-2-S-glutathione [peroxisome]
   Genes: GSTP1

739. (No4)
   2.0276e-07 prot_Q99735 [extracellular] + pmet_HMR_2098 [peroxisome] → 4-hydroxy-17beta-estradiol-2-S-glutathione [peroxisome]
   Genes: MGST2

740. (No5)
   2.0276e-07 prot_O43708 [extracellular] + pmet_HMR_2098 [peroxisome] → 4-hydroxy-17beta-estradiol-2-S-glutathione [peroxisome]
   Genes: GSTZ1

741. (No6)
   2.0276e-07 prot_P0CG30 [extracellular] + pmet_HMR_2098 [peroxisome] → 4-hydroxy-17beta-estradiol-2-S-glutathione [peroxisome]
   Genes: GSTT2B

742. (No7)
   2.0276e-07 prot_P21266 [extracellular] + pmet_HMR_2098 [peroxisome] → 4-hydroxy-17beta-estradiol-2-S-glutathione [peroxisome]
   Genes: GSTM3

743. (No8)
   2.0276e-07 prot_O14880 [extracellular] + pmet_HMR_2098 [peroxisome] → 4-hydroxy-17beta-estradiol-2-S-glutathione [peroxisome]
   Genes: MGST3

744. (No9)
   2.0276e-07 prot_P78417 [extracellular] + pmet_HMR_2098 [peroxisome] → 4-hydroxy-17beta-estradiol-2-S-glutathione [peroxisome]
   Genes: GSTO1

745. (No10)
   2.0276e-07 prot_Q03013 [extracellular] + pmet_HMR_2098 [peroxisome] → 4-hydroxy-17beta-estradiol-2-S-glutathione [peroxisome]
   Genes: GSTM4

746. (No11)
   2.0276e-07 prot_O15217 [extracellular] + pmet_HMR_2098 [peroxisome] → 4-hydroxy-17beta-estradiol-2-S-glutathione [peroxisome]
   Genes: GSTA4

747. (No12)
   2.0276e-07 prot_Q9Y2Q3 [extracellular] + pmet_HMR_2098 [peroxisome] → 4-hydroxy-17beta-estradiol-2-S-glutathione [peroxisome]
   Genes: GSTK1

748. (No13)
   2.0276e-07 prot_P28161 [extracellular] + pmet_HMR_2098 [peroxisome] → 4-hydroxy-17beta-estradiol-2-S-glutathione [peroxisome]
   Genes: GSTM2

749. (No2)
   2.8935e-08 prot_Q9H4Y5 [extracellular] + pmet_HMR_2075 [peroxisome] → estrone-2,3-quinone [peroxisome] + GSH [peroxisome]
   Genes: GSTO2

750. (No3)
   2.8935e-08 prot_P09211 [extracellular] + pmet_HMR_2075 [peroxisome] → estrone-2,3-quinone [peroxisome] + GSH [peroxisome]
   Genes: GSTP1

751. (No4)
   2.8935e-08 prot_Q99735 [extracellular] + pmet_HMR_2075 [peroxisome] → estrone-2,3-quinone [peroxisome] + GSH [peroxisome]
   Genes: MGST2

752. (No5)
   2.8935e-08 prot_O43708 [extracellular] + pmet_HMR_2075 [peroxisome] → estrone-2,3-quinone [peroxisome] + GSH [peroxisome]
   Genes: GSTZ1

753. (No6)
   2.8935e-08 prot_P0CG30 [extracellular] + pmet_HMR_2075 [peroxisome] → estrone-2,3-quinone [peroxisome] + GSH [peroxisome]
   Genes: GSTT2B

754. (No7)
   2.8935e-08 prot_P21266 [extracellular] + pmet_HMR_2075 [peroxisome] → estrone-2,3-quinone [peroxisome] + GSH [peroxisome]
   Genes: GSTM3

755. (No8)
   2.8935e-08 prot_O14880 [extracellular] + pmet_HMR_2075 [peroxisome] → estrone-2,3-quinone [peroxisome] + GSH [peroxisome]
   Genes: MGST3

756. (No9)
   2.8935e-08 prot_P78417 [extracellular] + pmet_HMR_2075 [peroxisome] → estrone-2,3-quinone [peroxisome] + GSH [peroxisome]
   Genes: GSTO1

757. (No10)
   2.8935e-08 prot_Q03013 [extracellular] + pmet_HMR_2075 [peroxisome] → estrone-2,3-quinone [peroxisome] + GSH [peroxisome]
   Genes: GSTM4

758. (No11)
   2.8935e-08 prot_O15217 [extracellular] + pmet_HMR_2075 [peroxisome] → estrone-2,3-quinone [peroxisome] + GSH [peroxisome]
   Genes: GSTA4

759. (No12)
   2.8935e-08 prot_Q9Y2Q3 [extracellular] + pmet_HMR_2075 [peroxisome] → estrone-2,3-quinone [peroxisome] + GSH [peroxisome]
   Genes: GSTK1

760. (No13)
   2.8935e-08 prot_P28161 [extracellular] + pmet_HMR_2075 [peroxisome] → estrone-2,3-quinone [peroxisome] + GSH [peroxisome]
   Genes: GSTM2

761. (reversible) (No2)
   2.0276e-07 prot_Q9H4Y5 [extracellular] + pmet_HMR_2075_REV [peroxisome] → 2-hydroxyestrone-4-S-glutathione [peroxisome]
   Genes: GSTO2

762. (reversible) (No3)
   2.0276e-07 prot_P09211 [extracellular] + pmet_HMR_2075_REV [peroxisome] → 2-hydroxyestrone-4-S-glutathione [peroxisome]
   Genes: GSTP1

763. (reversible) (No4)
   2.0276e-07 prot_Q99735 [extracellular] + pmet_HMR_2075_REV [peroxisome] → 2-hydroxyestrone-4-S-glutathione [peroxisome]
   Genes: MGST2

764. (reversible) (No5)
   2.0276e-07 prot_O43708 [extracellular] + pmet_HMR_2075_REV [peroxisome] → 2-hydroxyestrone-4-S-glutathione [peroxisome]
   Genes: GSTZ1

765. (reversible) (No6)
   2.0276e-07 prot_P0CG30 [extracellular] + pmet_HMR_2075_REV [peroxisome] → 2-hydroxyestrone-4-S-glutathione [peroxisome]
   Genes: GSTT2B

766. (reversible) (No7)
   2.0276e-07 prot_P21266 [extracellular] + pmet_HMR_2075_REV [peroxisome] → 2-hydroxyestrone-4-S-glutathione [peroxisome]
   Genes: GSTM3

767. (reversible) (No8)
   2.0276e-07 prot_O14880 [extracellular] + pmet_HMR_2075_REV [peroxisome] → 2-hydroxyestrone-4-S-glutathione [peroxisome]
   Genes: MGST3

768. (reversible) (No9)
   2.0276e-07 prot_P78417 [extracellular] + pmet_HMR_2075_REV [peroxisome] → 2-hydroxyestrone-4-S-glutathione [peroxisome]
   Genes: GSTO1

769. (reversible) (No10)
   2.0276e-07 prot_Q03013 [extracellular] + pmet_HMR_2075_REV [peroxisome] → 2-hydroxyestrone-4-S-glutathione [peroxisome]
   Genes: GSTM4

770. (reversible) (No11)
   2.0276e-07 prot_O15217 [extracellular] + pmet_HMR_2075_REV [peroxisome] → 2-hydroxyestrone-4-S-glutathione [peroxisome]
   Genes: GSTA4

771. (reversible) (No12)
   2.0276e-07 prot_Q9Y2Q3 [extracellular] + pmet_HMR_2075_REV [peroxisome] → 2-hydroxyestrone-4-S-glutathione [peroxisome]
   Genes: GSTK1

772. (reversible) (No13)
   2.0276e-07 prot_P28161 [extracellular] + pmet_HMR_2075_REV [peroxisome] → 2-hydroxyestrone-4-S-glutathione [peroxisome]
   Genes: GSTM2

773. (No2)
   2.8935e-08 prot_Q9H4Y5 [extracellular] + pmet_HMR_2071 [peroxisome] → estrone-2,3-quinone [peroxisome] + GSH [peroxisome]
   Genes: GSTO2

774. (No3)
   2.8935e-08 prot_P09211 [extracellular] + pmet_HMR_2071 [peroxisome] → estrone-2,3-quinone [peroxisome] + GSH [peroxisome]
   Genes: GSTP1

775. (No4)
   2.8935e-08 prot_Q99735 [extracellular] + pmet_HMR_2071 [peroxisome] → estrone-2,3-quinone [peroxisome] + GSH [peroxisome]
   Genes: MGST2

776. (No5)
   2.8935e-08 prot_O43708 [extracellular] + pmet_HMR_2071 [peroxisome] → estrone-2,3-quinone [peroxisome] + GSH [peroxisome]
   Genes: GSTZ1

777. (No6)
   2.8935e-08 prot_P0CG30 [extracellular] + pmet_HMR_2071 [peroxisome] → estrone-2,3-quinone [peroxisome] + GSH [peroxisome]
   Genes: GSTT2B

778. (No7)
   2.8935e-08 prot_P21266 [extracellular] + pmet_HMR_2071 [peroxisome] → estrone-2,3-quinone [peroxisome] + GSH [peroxisome]
   Genes: GSTM3

779. (No8)
   2.8935e-08 prot_O14880 [extracellular] + pmet_HMR_2071 [peroxisome] → estrone-2,3-quinone [peroxisome] + GSH [peroxisome]
   Genes: MGST3

780. (No9)
   2.8935e-08 prot_P78417 [extracellular] + pmet_HMR_2071 [peroxisome] → estrone-2,3-quinone [peroxisome] + GSH [peroxisome]
   Genes: GSTO1

781. (No10)
   2.8935e-08 prot_Q03013 [extracellular] + pmet_HMR_2071 [peroxisome] → estrone-2,3-quinone [peroxisome] + GSH [peroxisome]
   Genes: GSTM4

782. (No11)
   2.8935e-08 prot_O15217 [extracellular] + pmet_HMR_2071 [peroxisome] → estrone-2,3-quinone [peroxisome] + GSH [peroxisome]
   Genes: GSTA4

783. (No12)
   2.8935e-08 prot_Q9Y2Q3 [extracellular] + pmet_HMR_2071 [peroxisome] → estrone-2,3-quinone [peroxisome] + GSH [peroxisome]
   Genes: GSTK1

784. (No13)
   2.8935e-08 prot_P28161 [extracellular] + pmet_HMR_2071 [peroxisome] → estrone-2,3-quinone [peroxisome] + GSH [peroxisome]
   Genes: GSTM2

785. (No1)
   4-hydroxyestrone [endoplasmic reticulum] + H2O2 [endoplasmic reticulum] + 2.9026e-07 prot_P30041 [extracellular] → estrone-3,4-semiquinone [endoplasmic reticulum] + 2 H+ [endoplasmic reticulum] + H2O [endoplasmic reticulum]
   Genes: PRDX6

786. (reversible) (No1)
   estrone-3,4-semiquinone [endoplasmic reticulum] + 2 H+ [endoplasmic reticulum] + H2O [endoplasmic reticulum] + 1.3275e-08 prot_P30041 [extracellular] → 4-hydroxyestrone [endoplasmic reticulum] + H2O2 [endoplasmic reticulum]
   Genes: PRDX6

787. (No1)
   17beta-estradiol-3,4-semiquinone [lysosome] + 2 H2O [lysosome] + 1.3275e-08 prot_P30041 [extracellular] → 4-hydroxy-17beta-estradiol [lysosome] + H2O2 [lysosome]
   Genes: PRDX6

788. (reversible) (No1)
   4-hydroxy-17beta-estradiol [lysosome] + H2O2 [lysosome] + 2.9026e-07 prot_P30041 [extracellular] → 17beta-estradiol-3,4-semiquinone [lysosome] + 2 H2O [lysosome]
   Genes: PRDX6

789. (No1)
   17beta-estradiol-2,3-semiquinone [lysosome] + 2 H+ [lysosome] + H2O [lysosome] + 1.3275e-08 prot_P30041 [extracellular] → 2-hydroxyestradiol-17beta [lysosome] + H2O2 [lysosome]
   Genes: PRDX6

790. (reversible) (No1)
   2-hydroxyestradiol-17beta [lysosome] + H2O2 [lysosome] + 2.9026e-07 prot_P30041 [extracellular] → 17beta-estradiol-2,3-semiquinone [lysosome] + 2 H+ [lysosome] + H2O [lysosome]
   Genes: PRDX6

Subsystem: Estrogen metabolism